Glycine, serine and threonine metabolism in an organism or community that the file does not name
Subsystem of SRR9274875.asm1 (Gibbons-Lab/2021_microbiome_course_data), a genome-scale metabolic model of an organism or community that the file does not name. It holds 7 reactions and 6 genes.
The model file names no subsystems; reactions are grouped by the subsystem or pathway that their identifiers have in BiGG, VMH, KEGG or MetaCyc, so a group may be only a fragment of its pathway.

- Choline + Nicotinamide adenine dinucleotide phosphate → Betaine aldehyde + H+ + Nicotinamide adenine dinucleotide phosphate - reduced in the cytosol. CHOLD3, encoded by k141_51_137 or k141_51_211.
- Betaine aldehyde + H2O + Nicotinamide adenine dinucleotide → Glycine betaine + 2 H+ + Nicotinamide adenine dinucleotide - reduced in the cytosol. Betaine-aldehyde dehydrogenase (EC 1.2.1.8), no gene assigned.
- Glycine + H+ + Lipoylprotein S2X → S Aminomethyldihydrolipoylprotein CH6NS2X + CO2 in the cytosol. Glycine-cleavage complex (EC 1.4.4.2), encoded by k141_10_18.
- 2-Oxobutanoate + Coenzyme A + Nicotinamide adenine dinucleotide → CO2 + Nicotinamide adenine dinucleotide - reduced + Propanoyl-CoA in the cytosol. 2-Oxobutanoate dehydrogenase, cytosolic, encoded by k141_14_169.
- L-Serine → 2-aminoprop-2-enoate + H2O + H+ in the cytosol. SERDA, encoded by k141_45_5.
- 2-aminoprop-2-enoate + H2O + H+ → Ammonium + Pyruvate in the cytosol. APDH, no gene assigned.
- L-Serine → H+ + Ammonia + Pyruvate in the cytosol. L-serine ammonia-lyase (EC 4.3.1.15, 4.3.1.17, 4.3.1.19), encoded by k141_39_3.